Pyrimidine metabolism - Pseudomonas putida S16
KEGG pathway ppt00240
Organism: Pseudomonas putida S16 (Prokaryotes > Bacteria > other Gammaproteobacteria > Pseudomonas)
Projected from a reference pathway through KEGG orthologs, so not all of it need apply to this organism.
Class: Metabolism > Nucleotide metabolism

Pyrimidine degradation, uracil => beta-alanine, thymine => 3-aminoisobutanoate (module M00046, complete in this genome)
Step 1: Uracil <=> 5,6-Dihydrouracil. 5,6-Dihydrouracil + NAD+ <=> Uracil + NADH + H+ (R00977, EC 1.3.1.1). Catalysed by dihydropyrimidine dehydrogenase (NAD+) subunit PreT: PPS_3442; dihydropyrimidine dehydrogenase (NAD+) subunit PreA: PPS_3443.
Step 2: 5,6-Dihydrouracil <=> 3-Ureidopropionate. 5,6-Dihydrouracil + H2O <=> 3-Ureidopropionate (R02269, EC 3.5.2.2). Catalysed by dihydropyrimidinase: PPS_3441.
Step 3: 3-Ureidopropionate => beta-Alanine. 3-Ureidopropionate + H2O <=> beta-Alanine + CO2 + Ammonia (R00905, EC 3.5.1.6). Catalysed by beta-ureidopropionase / N-carbamoyl-L-amino-acid hydrolase: PPS_2082, PPS_2414, PPS_3439.
Step 4: New starting compound: Thymine <=> (R)-5,6-Dihydrothymine. (R)-5,6-Dihydrothymine + NAD+ <=> Thymine + NADH + H+ (R11026, EC 1.3.1.1). Catalysed by dihydropyrimidine dehydrogenase (NAD+) subunit PreT: PPS_3442; dihydropyrimidine dehydrogenase (NAD+) subunit PreA: PPS_3443.
Step 5: (R)-5,6-Dihydrothymine <=> (R)-3-Ureidoisobutyrate. (R)-5,6-Dihydrothymine + H2O <=> (R)-3-Ureidoisobutyrate (R03055, EC 3.5.2.2). Catalysed by dihydropyrimidinase: PPS_3441.
Step 6: (R)-3-Ureidoisobutyrate => (R)-3-Amino-2-methylpropanoate. (R)-3-Ureidoisobutyrate + H2O <=> (R)-3-Amino-2-methylpropanoate + CO2 + Ammonia (R04666, EC 3.5.1.6). Catalysed by beta-ureidopropionase / N-carbamoyl-L-amino-acid hydrolase: PPS_2082, PPS_2414, PPS_3439.

Pyrimidine deoxyribonucleotide biosynthesis, UDP => dTTP (module M00938, complete in this genome)
Step 1: UDP => dUDP. dUDP + Thioredoxin disulfide + H2O <=> Thioredoxin + UDP (R02018, EC 1.17.4.1). Catalysed by ribonucleoside-diphosphate reductase alpha chain: PPS_4035; ribonucleoside-diphosphate reductase beta chain: PPS_4036.
Step 2: dUDP <=> dUTP. ATP + dUDP <=> ADP + dUTP (R02331, EC 2.7.4.6). Catalysed by nucleoside-diphosphate kinase: PPS_0915.
Step 3: dUTP => dUMP. dUTP + H2O <=> dUMP + Diphosphate (R02100, EC 3.6.1.23). Catalysed by dUTP diphosphatase: PPS_5137.
Step 4: dUMP => dTMP. dUMP + 5,10-Methylenetetrahydrofolate <=> Dihydrofolate + dTMP (R02101, EC 2.1.1.45). Catalysed by thymidylate synthase: PPS_4989.
Step 5: dTMP => dTDP. ATP + dTMP <=> ADP + dTDP (R02094, EC 2.7.4.9). Catalysed by dTMP kinase: PPS_1552.
Step 6: dTDP <=> dTTP. ATP + dTDP <=> ADP + dTTP (R02093, EC 2.7.4.6). Catalysed by nucleoside-diphosphate kinase: PPS_0915.

Pyrimidine ribonucleotide biosynthesis, UMP => UDP/UTP,CDP/CTP (module M00052, complete in this genome)
Step 1: UMP <=> UDP. ATP + UMP <=> ADP + UDP (R00158, EC 2.7.4.22). Catalysed by uridylate kinase: PPS_1188.
Step 2: UDP <=> UTP. ATP + UDP <=> ADP + UTP (R00156, EC 2.7.4.6). Catalysed by nucleoside-diphosphate kinase: PPS_0915.
Step 3: UTP => CTP. ATP + UTP + Ammonia <=> ADP + Orthophosphate + CTP (R00571, EC 6.3.4.2). Catalysed by CTP synthase: PPS_1204. Alternatively: ATP + UTP + L-Glutamine + H2O <=> ADP + Orthophosphate + CTP + L-Glutamate (R00573, EC 6.3.4.2). Catalysed by CTP synthase: PPS_1204.
Step 4: CTP <=> CDP. ATP + CDP <=> ADP + CTP (R00570, EC 2.7.4.6). Catalysed by nucleoside-diphosphate kinase: PPS_0915.

Deoxyribonucleotide biosynthesis, ADP/GDP/CDP/UDP => dATP/dGTP/dCTP/dUTP (module M00053, complete in this genome)
Step 1: ADP => dADP. dADP + Thioredoxin disulfide + H2O <=> Thioredoxin + ADP (R02017, EC 1.17.4.1). Catalysed by ribonucleoside-diphosphate reductase alpha chain: PPS_4035; ribonucleoside-diphosphate reductase beta chain: PPS_4036.
Step 2: dADP => dATP. ATP + dADP <=> ADP + dATP (R01137, EC 2.7.4.6). Catalysed by nucleoside-diphosphate kinase: PPS_0915.
Step 3: New starting compound: GDP => dGDP. dGDP + Thioredoxin disulfide + H2O <=> GDP + Thioredoxin (R02019, EC 1.17.4.1). Catalysed by ribonucleoside-diphosphate reductase alpha chain: PPS_4035; ribonucleoside-diphosphate reductase beta chain: PPS_4036.
Step 4: dGDP => dGTP. ATP + dGDP <=> ADP + dGTP (R01857, EC 2.7.4.6). Catalysed by nucleoside-diphosphate kinase: PPS_0915.
Step 5: New starting compound: CDP => dCDP. dCDP + Thioredoxin disulfide + H2O <=> Thioredoxin + CDP (R02024, EC 1.17.4.1). Catalysed by ribonucleoside-diphosphate reductase alpha chain: PPS_4035; ribonucleoside-diphosphate reductase beta chain: PPS_4036.
Step 6: dCDP <=> dCTP. ATP + dCDP <=> ADP + dCTP (R02326, EC 2.7.4.6). Catalysed by nucleoside-diphosphate kinase: PPS_0915.
Step 7: New starting compound: UDP => dUDP. Reaction R02018 (PPS_4035, PPS_4036), as in step 1 of module M00938.
Step 8: dUDP <=> dUTP. Reaction R02331 (PPS_0915), as in step 2 of module M00938.

De novo pyrimidine biosynthesis, glutamine (+ PRPP) => UMP (module M00051, partly present)
Step 1: L-Glutamine => Carbamoyl phosphate. 2 ATP + L-Glutamine + HCO3- + H2O <=> 2 ADP + Orthophosphate + L-Glutamate + Carbamoyl phosphate (R00575, EC 6.3.5.5). Catalysed by carbamoyl-phosphate synthase large subunit: PPS_4569; carbamoyl-phosphate synthase small subunit: PPS_4570.
Step 2: Carbamoyl phosphate => N-Carbamoyl-L-aspartate. Carbamoyl phosphate + L-Aspartate <=> Orthophosphate + N-Carbamoyl-L-aspartate (R01397, EC 2.1.3.2). Catalysed by aspartate carbamoyltransferase catalytic subunit: PPS_4842.
Step 3: N-Carbamoyl-L-aspartate <=> (S)-Dihydroorotate. (S)-Dihydroorotate + H2O <=> N-Carbamoyl-L-aspartate (R01993, EC 3.5.2.3). Catalysed by dihydroorotase: PPS_4169, PPS_4843.
Step 4: (S)-Dihydroorotate <=> Orotate. (S)-Dihydroorotate + Quinone <=> Orotate + Hydroquinone (R01868, EC 1.3.5.2). Catalysed by dihydroorotate dehydrogenase: PPS_1659.
Step 5: Orotate + 5-Phospho-alpha-D-ribose 1-diphosphate <=> Orotidine 5'-phosphate. Orotidine 5'-phosphate + Diphosphate <=> Orotate + 5-Phospho-alpha-D-ribose 1-diphosphate (R01870, EC 2.4.2.10). Catalysed by orotate phosphoribosyltransferase: PPS_5140.
Step 6: Orotidine 5'-phosphate => UMP. Orotidine 5'-phosphate <=> UMP + CO2 (R00965, EC 4.1.1.23). Catalysed by orotidine-5'-phosphate decarboxylase: PPS_1457.

Further reactions
* 3-Oxopropanoate => 3-Hydroxypropanoate. 3-Hydroxypropanoate + NADP+ <=> 3-Oxopropanoate + NADPH + H+ (R09289, EC 1.1.1.-). Catalysed by 3-hydroxy acid dehydrogenase / malonic semialdehyde reductase: PPS_0484, PPS_4706.
* Uracil => UMP. UMP + Diphosphate <=> Uracil + 5-Phospho-alpha-D-ribose 1-diphosphate (R00966, EC 2.4.2.9). Catalysed by uracil phosphoribosyltransferase: PPS_0803; pyrimidine operon attenuation protein / uracil phosphoribosyltransferase: PPS_4841.
* UMP => Uridine. UMP + H2O <=> Uridine + Orthophosphate (R00963, EC 3.1.3.5). Catalysed by 5'-nucleotidase: PPS_2061; 5'/3'-nucleotidase: PPS_1214.
* UMP => Uracil. UMP + H2O <=> Uracil + D-Ribose 5-phosphate (R12955, EC 3.2.2.10). Catalysed by pyrimidine/purine-5'-nucleotide nucleosidase: PPS_3165.
* Uridine <=> Uracil. Uridine + Orthophosphate <=> Uracil + alpha-D-Ribose 1-phosphate (R01876, EC 2.4.2.2). Catalysed by purine/pyrimidine-nucleoside phosphorylase: PPS_3639.
* dUMP => dUDP. ATP + dUMP <=> ADP + dUDP (R02098, EC 2.7.4.9). Catalysed by dTMP kinase: PPS_1552.
* dUMP => Deoxyuridine. dUMP + H2O <=> Deoxyuridine + Orthophosphate (R02102, EC 3.1.3.5). Catalysed by 5'-nucleotidase: PPS_2061; 5'/3'-nucleotidase: PPS_1214.
* dTMP => Thymidine. dTMP + H2O <=> Thymidine + Orthophosphate (R01569, EC 3.1.3.5). Catalysed by 5'-nucleotidase: PPS_2061; 5'/3'-nucleotidase: PPS_1214.
* dTMP => Thymine. dTMP + H2O <=> Thymine + 2-Deoxy-D-ribose 1-phosphate (R12956, EC 3.2.2.10). Catalysed by pyrimidine/purine-5'-nucleotide nucleosidase: PPS_3165.
* Thymidine <=> Thymine + 2-Deoxy-D-ribose 1-phosphate. Thymidine + Orthophosphate <=> Thymine + 2-Deoxy-D-ribose 1-phosphate (R01570, EC 2.4.2.2). Catalysed by purine/pyrimidine-nucleoside phosphorylase: PPS_3639.
* dTTP => dTMP. dTTP + H2O <=> dTMP + Diphosphate (R11323, EC 3.6.1.9, 3.6.1.-). Catalysed by nucleoside triphosphate diphosphatase: PPS_1309; nucleoside triphosphate pyrophosphatase: PPS_0966.
* UTP => UMP. UTP + H2O <=> UMP + Diphosphate (R00662, EC 3.6.1.9, 3.6.1.-). Catalysed by nucleoside triphosphate diphosphatase: PPS_1309; nucleoside triphosphate pyrophosphatase: PPS_0966; UTP pyrophosphatase: PPS_4802.
* CTP => CMP. CTP + H2O <=> CMP + Diphosphate (R00515, EC 3.6.1.9, 3.6.1.-). Catalysed by nucleoside triphosphate diphosphatase: PPS_1309; nucleoside triphosphate pyrophosphatase: PPS_0966.
* CMP => Cytosine. CMP + H2O <=> Cytosine + D-Ribose 5-phosphate (R00510, EC 3.2.2.10). Catalysed by pyrimidine/purine-5'-nucleotide nucleosidase: PPS_3165.
* Cytosine => Uracil. Cytosine + H2O <=> Uracil + Ammonia (R00974, EC 3.5.4.1). Catalysed by cytosine/creatinine deaminase: PPS_2740.
* Cytosine <=> Cytidine. Cytidine + Orthophosphate <=> Cytosine + alpha-D-Ribose 1-phosphate (R02296, EC 2.4.2.2). Catalysed by purine/pyrimidine-nucleoside phosphorylase: PPS_3639.
* CMP => Cytidine. CMP + H2O <=> Cytidine + Orthophosphate (R00511, EC 3.1.3.5). Catalysed by 5'-nucleotidase: PPS_2061; 5'/3'-nucleotidase: PPS_1214.
* CMP <=> CDP. ATP + CMP <=> ADP + CDP (R00512, EC 2.7.4.25). Catalysed by CMP/dCMP kinase: PPS_1412.
* dCMP => Deoxycytidine. dCMP + H2O <=> Deoxycytidine + Orthophosphate (R01664, EC 3.1.3.5). Catalysed by 5'-nucleotidase: PPS_2061; 5'/3'-nucleotidase: PPS_1214.
* dCMP <=> dCDP. ATP + dCMP <=> ADP + dCDP (R01665, EC 2.7.4.25). Catalysed by CMP/dCMP kinase: PPS_1412.
* 2'-Deoxy-5-hydroxymethylcytidine-5'-diphosphate => 2'-Deoxy-5-hydroxymethylcytidine-5'-triphosphate. 2'-Deoxy-5-hydroxymethylcytidine-5'-diphosphate + ATP <=> 2'-Deoxy-5-hydroxymethylcytidine-5'-triphosphate + ADP (R00139, EC 2.7.4.6). Catalysed by nucleoside-diphosphate kinase: PPS_0915.
* dCTP => dUTP. dCTP + H2O <=> dUTP + Ammonia (R02325, EC 3.5.4.13). Catalysed by dCTP deaminase: PPS_4155.
* 5-Methylcytosine => Thymine. 5-Methylcytosine + H2O <=> Thymine + Ammonia (R01411, EC 3.5.4.1). Catalysed by cytosine/creatinine deaminase: PPS_2740.
* 3'-UMP => Uridine. 3'-UMP + H2O <=> Uridine + Orthophosphate (R01877, EC 3.1.3.6). Catalysed by 5'/3'-nucleotidase: PPS_1214.
* 3'-CMP => Cytidine. 3'-CMP + H2O <=> Cytidine + Orthophosphate (R02370, EC 3.1.3.6). Catalysed by 5'/3'-nucleotidase: PPS_1214.

Modules complete in this genome
* Pyrimidine degradation, uracil => beta-alanine, thymine => 3-aminoisobutanoate (M00046)
* Pyrimidine ribonucleotide biosynthesis, UMP => UDP/UTP,CDP/CTP (M00052)
* Deoxyribonucleotide biosynthesis, ADP/GDP/CDP/UDP => dATP/dGTP/dCTP/dUTP (M00053)
* Pyrimidine deoxyribonucleotide biosynthesis, UDP => dTTP (M00938)
